One subsystem of AGORA2 Lactobacillus casei A2 362, a genome-scale metabolic model of Lactobacillus casei A2 362, version 2.01: 103 reactions and 8 genes.
Reactions are grouped by the subsystem they have in other AGORA2 strains.

reaction | equation | compartment | EC | gene rule | PMID
10-methyl-undecanoyl-ACPmalonyl-[acyl-carrier-protein] C-acyltransferase (decarboxylating) | 10-methyl-undecanoyl-ACP + proton + Malonyl-[acyl-carrier protein] -> 12-methyl-3-oxo-tridecanoyl-ACP + acyl carrier protein + Carbon dioxide | cytoplasm | 2.3.1.41 | LCA2362_RS0110640 and LCA2362_RS0110615 | -
12-methyl-3-oxo-tridecanoyl-ACPNADP+ oxidoreductase | 12-methyl-3-oxo-tridecanoyl-ACP + proton + Nicotinamide adenine dinucleotide phosphate - reduced <-> 12-methyl-3-hydroxy-tridecanoyl-ACP + Nicotinamide adenine dinucleotide phosphate | cytoplasm | 1.1.1.100 | LCA2362_RS0110620 or LCA2362_RS0113100 or LCA2362_RS0106390 or LCA2362_RS0108845 | -
12-methyl-tridecanoyl-ACPmalonyl-[acyl-carrier-protein] C-acyltransferase (decarboxylating) | 12-methyl-tridecanoyl-ACP + proton + Malonyl-[acyl-carrier protein] -> 14-methyl-3-oxo-pentadecanoyl-ACP + acyl carrier protein + Carbon dioxide | cytoplasm | 2.3.1.41 | LCA2362_RS0110615 and LCA2362_RS0110640 | -
14-methyl-3-oxo-pentadecanoyl-ACPNADP+ oxidoreductase | 14-methyl-3-oxo-pentadecanoyl-ACP + proton + Nicotinamide adenine dinucleotide phosphate - reduced <-> 14-methyl-3-hydroxy-pentadecanoyl-ACP + Nicotinamide adenine dinucleotide phosphate | cytoplasm | 1.1.1.100 | LCA2362_RS0113100 or LCA2362_RS0106390 or LCA2362_RS0108845 or LCA2362_RS0110620 | -
2-methylpropionyl-ACPmalonyl-[acyl-carrier-protein] C-acyltransferase (decarboxylating) | 2-methylpropionyl-ACP,isobutyryl-ACP + proton + Malonyl-[acyl-carrier protein] -> 4-methyl-3-oxo-pentanoyl-ACP + acyl carrier protein + Carbon dioxide | cytoplasm | 2.3.1.41 | LCA2362_RS0110615 and LCA2362_RS0110640 | -
4-methyl-3-oxo-pentanoyl-ACPNADP+ oxidoreductase | 4-methyl-3-oxo-pentanoyl-ACP + proton + Nicotinamide adenine dinucleotide phosphate - reduced <-> 4-methyl-3-hydroxy-pentanoyl-ACP + Nicotinamide adenine dinucleotide phosphate | cytoplasm | 1.1.1.100 | LCA2362_RS0110620 or LCA2362_RS0108845 or LCA2362_RS0106390 or LCA2362_RS0113100 | -
3-methylbutanoyl-ACPmalonyl-[acyl-carrier-protein] C-acyltransferase (decarboxylating) | 3-methylbutanoyl-ACP,isovaleryl-ACP + proton + Malonyl-[acyl-carrier protein] -> 5-methyl-3-oxo-hexanoyl-ACP + acyl carrier protein + Carbon dioxide | cytoplasm | 2.3.1.41 | LCA2362_RS0110640 and LCA2362_RS0110615 | -
5-methyl-3-oxo-hexanoyl-ACPNADP+ oxidoreductase | 5-methyl-3-oxo-hexanoyl-ACP + proton + Nicotinamide adenine dinucleotide phosphate - reduced <-> 5-methyl-3-hydroxy-hexanoyl-ACP + Nicotinamide adenine dinucleotide phosphate | cytoplasm | 1.1.1.100 | LCA2362_RS0106390 or LCA2362_RS0108845 or LCA2362_RS0113100 or LCA2362_RS0110620 | -
5-methyl-3-hydroxy-hexanoyl-ACP hydro-lyase | 5-methyl-3-hydroxy-hexanoyl-ACP -> 5-methyl-trans-hex-2-enoyl-ACP + Water | cytoplasm | 4.2.1.59 | - | -
5mthex2eACP[c][e]:nad[c]P+ oxidoreductase (A-specific) | 5-methyl-trans-hex-2-enoyl-ACP + proton + Nicotinamide adenine dinucleotide phosphate - reduced -> 5-methyl-hexanoyl-ACP + Nicotinamide adenine dinucleotide phosphate | cytoplasm | 1.3.1.10 | - | -
5-methyl-hexanoyl-ACPmalonyl-[acyl-carrier-protein] C-acyltransferase (decarboxylating) | 5-methyl-hexanoyl-ACP + proton + Malonyl-[acyl-carrier protein] -> 7-methyl-3-oxo-octanoyl-ACP + acyl carrier protein + Carbon dioxide | cytoplasm | 2.3.1.41 | LCA2362_RS0110615 and LCA2362_RS0110640 | -
7-methyl-3-oxo-octanoyl-ACPNADP+ oxidoreductase | 7-methyl-3-oxo-octanoyl-ACP + proton + Nicotinamide adenine dinucleotide phosphate - reduced <-> 7-methyl-3-hydroxy-octanoyl-ACP + Nicotinamide adenine dinucleotide phosphate | cytoplasm | 1.1.1.100 | LCA2362_RS0110620 or LCA2362_RS0108845 or LCA2362_RS0106390 or LCA2362_RS0113100 | -
7-methyl-3-hydroxy-octanoyl-ACP hydro-lyase | 7-methyl-3-hydroxy-octanoyl-ACP -> 7-methyl-trans-oct-2-enoyl-ACP + Water | cytoplasm | 4.2.1.59 | - | -
7mtoct2eACP[c][e]:nad[c]P+ oxidoreductase (A-specific) | 7-methyl-trans-oct-2-enoyl-ACP + proton + Nicotinamide adenine dinucleotide phosphate - reduced -> 7-methyl-octanoyl-ACP + Nicotinamide adenine dinucleotide phosphate | cytoplasm | 1.3.1.10 | - | -
7-methyl-octanoyl-ACPmalonyl-[acyl-carrier-protein] C-acyltransferase (decarboxylating) | 7-methyl-octanoyl-ACP + proton + Malonyl-[acyl-carrier protein] -> 9-methyl-3-oxo-decanoyl-ACP + acyl carrier protein + Carbon dioxide | cytoplasm | 2.3.1.41 | LCA2362_RS0110615 and LCA2362_RS0110640 | -
9-methyl-3-oxo-decanoyl-ACPNADP+ oxidoreductase | 9-methyl-3-oxo-decanoyl-ACP + proton + Nicotinamide adenine dinucleotide phosphate - reduced <-> 9-methyl-3-hydroxy-decanoyl-ACP + Nicotinamide adenine dinucleotide phosphate | cytoplasm | 1.1.1.100 | LCA2362_RS0110620 or LCA2362_RS0113100 or LCA2362_RS0108845 or LCA2362_RS0106390 | -
9-methyl-3-hydroxy-decanoyl-ACP hydro-lyase | 9-methyl-3-hydroxy-decanoyl-ACP -> 9-methyl-trans-dec-2-enoyl-ACP + Water | cytoplasm | 4.2.1.59 | - | -
9mtdec2eACP[c][e]:nad[c]P+ oxidoreductase (A-specific | 9-methyl-trans-dec-2-enoyl-ACP + proton + Nicotinamide adenine dinucleotide phosphate - reduced -> 9-methyl-decanoyl-ACP + Nicotinamide adenine dinucleotide phosphate | cytoplasm | 1.3.1.10 | - | -
9-methyl-decanoyl-ACPmalonyl-[acyl-carrier-protein] C-acyltransferase (decarboxylating) | 9-methyl-decanoyl-ACP + proton + Malonyl-[acyl-carrier protein] -> 11-methyl-3-oxo-dodecanoyl-ACP + acyl carrier protein + Carbon dioxide | cytoplasm | 2.3.1.41 | LCA2362_RS0110615 and LCA2362_RS0110640 | -
11-methyl-3-oxo-dodecanoyl-ACPNADP+ oxidoreductase | 11-methyl-3-oxo-dodecanoyl-ACP + proton + Nicotinamide adenine dinucleotide phosphate - reduced <-> 11-methyl-3-hydroxy-dodecanoyl-ACP + Nicotinamide adenine dinucleotide phosphate | cytoplasm | 1.1.1.100 | LCA2362_RS0108845 or LCA2362_RS0106390 or LCA2362_RS0113100 or LCA2362_RS0110620 | -
11-methyl-3-hydroxy-dodecanoyl-ACP hydro-lyase | 11-methyl-3-hydroxy-dodecanoyl-ACP -> 11-methyl-trans-dodec-2-enoyl-ACP + Water | cytoplasm | 4.2.1.59 | - | -
11mtddec2eACP[c][e]:nad[c]P+ oxidoreductase (A-specific) | 11-methyl-trans-dodec-2-enoyl-ACP + proton + Nicotinamide adenine dinucleotide phosphate - reduced -> 11-methyl-dodecanoyl-ACP + Nicotinamide adenine dinucleotide phosphate | cytoplasm | 1.3.1.10 | - | -
11-methyl-dodecanoyl-ACPmalonyl-[acyl-carrier-protein] C-acyltransferase (decarboxylating) | 11-methyl-dodecanoyl-ACP + proton + Malonyl-[acyl-carrier protein] -> 13-methyl-3-oxo-tetra-decanoyl-ACP + acyl carrier protein + Carbon dioxide | cytoplasm | 2.3.1.41 | LCA2362_RS0110640 and LCA2362_RS0110615 | -
13-methyl-3-oxo-tetra-decanoyl-ACPNADP+ oxidoreductase | 13-methyl-3-oxo-tetra-decanoyl-ACP + proton + Nicotinamide adenine dinucleotide phosphate - reduced <-> 13-methyl-3-hydroxy-tetra-decanoyl-ACP + Nicotinamide adenine dinucleotide phosphate | cytoplasm | 1.1.1.100 | LCA2362_RS0110620 or LCA2362_RS0106390 or LCA2362_RS0108845 or LCA2362_RS0113100 | -
13-methyl-3-hydroxy-tetra-decanoyl-ACP hydro-lyase | 13-methyl-3-hydroxy-tetra-decanoyl-ACP -> 13-methyl-trans-tetra-dec-2-enoyl-ACP + Water | cytoplasm | 4.2.1.59 | - | -
13mtmrs2eACP[c][e]:nad[c]P+ oxidoreductase (A-specific) | 13-methyl-trans-tetra-dec-2-enoyl-ACP + proton + Nicotinamide adenine dinucleotide phosphate - reduced -> 13-methyl-tetra-decanoyl-ACP + Nicotinamide adenine dinucleotide phosphate | cytoplasm | 1.3.1.10 | - | -
13-methyl-tetra-decanoyl-ACPmalonyl-[acyl-carrier-protein] C-acyltransferase (decarboxylating) | 13-methyl-tetra-decanoyl-ACP + proton + Malonyl-[acyl-carrier protein] -> 15-methyl-3-oxo-hexa-decanoyl-ACP + acyl carrier protein + Carbon dioxide | cytoplasm | 2.3.1.41 | LCA2362_RS0110640 and LCA2362_RS0110615 | -
15-methyl-3-oxo-hexa-decanoyl-ACPNADP+ oxidoreductase | 15-methyl-3-oxo-hexa-decanoyl-ACP + proton + Nicotinamide adenine dinucleotide phosphate - reduced <-> 15-methyl-3-hydroxy-hexa-decanoyl-ACP + Nicotinamide adenine dinucleotide phosphate | cytoplasm | 1.1.1.100 | LCA2362_RS0108845 or LCA2362_RS0106390 or LCA2362_RS0113100 or LCA2362_RS0110620 | -
15-methyl-3-hydroxy-hexa-decanoyl-ACP hydro-lyase | 15-methyl-3-hydroxy-hexa-decanoyl-ACP -> 15-methyl-trans-hexa-dec-2-enoyl-ACP + Water | cytoplasm | 4.2.1.59 | - | -
15mtpalm2eACP[c][e]:nad[c]P+ oxidoreductase (A-specific) | 15-methyl-trans-hexa-dec-2-enoyl-ACP + proton + Nicotinamide adenine dinucleotide phosphate - reduced -> 15-methyl-hexa-decanoyl-ACP + Nicotinamide adenine dinucleotide phosphate | cytoplasm | 1.3.1.10 | - | -
4-methyl-3-oxo-hexanoyl-ACPmalonyl-[acyl-carrier-protein] C-acyltransferase (decarboxylating) | 2-methylbutanoyl-ACP,2-methylbutyryl-ACP + proton + Malonyl-[acyl-carrier protein] -> 4-methyl-3-oxo-hexanoyl-ACP + acyl carrier protein + Carbon dioxide | cytoplasm | 2.3.1.41 | LCA2362_RS0110640 and LCA2362_RS0110615 | -
4-methyl-3-oxo-hexanoyl-ACPNADP+ oxidoreductase | 4-methyl-3-oxo-hexanoyl-ACP + proton + Nicotinamide adenine dinucleotide phosphate - reduced <-> 4-methyl-3-hydroxy-hexanoyl-ACP + Nicotinamide adenine dinucleotide phosphate | cytoplasm | 1.1.1.100 | LCA2362_RS0110620 or LCA2362_RS0106390 or LCA2362_RS0108845 or LCA2362_RS0113100 | -
4-methyl-3-hydroxy-hexanoyl-ACP hydro-lyase | 4-methyl-3-hydroxy-hexanoyl-ACP -> 4-methyl-trans-hex-2-enoyl-ACP + Water | cytoplasm | 4.2.1.59 | - | -
4mthex2eACP[c][e]:nad[c]P+ oxidoreductase (A-specific) | 4-methyl-trans-hex-2-enoyl-ACP + proton + Nicotinamide adenine dinucleotide phosphate - reduced -> 4-methyl-hexanoyl-ACP + Nicotinamide adenine dinucleotide phosphate | cytoplasm | 1.3.1.10 | - | -
4-methyl-hexanoyl-ACPmalonyl-[acyl-carrier-protein] C-acyltransferase (decarboxylating) | 4-methyl-hexanoyl-ACP + proton + Malonyl-[acyl-carrier protein] -> 6-methyl-3-oxo-octanoyl-ACP + acyl carrier protein + Carbon dioxide | cytoplasm | 2.3.1.41 | LCA2362_RS0110615 and LCA2362_RS0110640 | -
6-methyl-3-oxo-octanoyl-ACPNADP+ oxidoreductase | 6-methyl-3-oxo-octanoyl-ACP + proton + Nicotinamide adenine dinucleotide phosphate - reduced <-> 6-methyl-3-hydroxy-octanoyl-ACP + Nicotinamide adenine dinucleotide phosphate | cytoplasm | 1.1.1.100 | LCA2362_RS0110620 or LCA2362_RS0108845 or LCA2362_RS0106390 or LCA2362_RS0113100 | -
6-methyl-3-hydroxy-octanoyl-ACP hydro-lyase | 6-methyl-3-hydroxy-octanoyl-ACP -> 6-methyl-trans-oct-2-enoyl-ACP + Water | cytoplasm | 4.2.1.59 | - | -
6mtoct2eACP[c][e]:nad[c]P+ oxidoreductase (A-specific) | 6-methyl-trans-oct-2-enoyl-ACP + proton + Nicotinamide adenine dinucleotide phosphate - reduced -> 6-methyl-octanoyl-ACP + Nicotinamide adenine dinucleotide phosphate | cytoplasm | 1.3.1.10 | - | -
6-methyl-octanoyl-ACPmalonyl-[acyl-carrier-protein] C-acyltransferase (decarboxylating) | 6-methyl-octanoyl-ACP + proton + Malonyl-[acyl-carrier protein] -> 8-methyl-3-oxo-decanoyl-ACP + acyl carrier protein + Carbon dioxide | cytoplasm | 2.3.1.41 | LCA2362_RS0110640 and LCA2362_RS0110615 | -
8-methyl-3-oxo-decanoyl-ACPNADP+ oxidoreductase | 8-methyl-3-oxo-decanoyl-ACP + proton + Nicotinamide adenine dinucleotide phosphate - reduced <-> 8-methyl-3-hydroxy-decanoyl-ACP + Nicotinamide adenine dinucleotide phosphate | cytoplasm | 1.1.1.100 | LCA2362_RS0110620 or LCA2362_RS0108845 or LCA2362_RS0106390 or LCA2362_RS0113100 | -
8-methyl-3-hydroxy-decanoyl-ACP hydro-lyase | 8-methyl-3-hydroxy-decanoyl-ACP -> 8-methyl-trans-dec-2-enoyl-ACP + Water | cytoplasm | 4.2.1.59 | - | -
8mtdec2eACP[c][e]:nad[c]P+ oxidoreductase (A-specific) | 8-methyl-trans-dec-2-enoyl-ACP + proton + Nicotinamide adenine dinucleotide phosphate - reduced -> 8-methyl-decanoyl-ACP + Nicotinamide adenine dinucleotide phosphate | cytoplasm | 1.3.1.10 | - | -
8-methyl-decanoyl-ACPmalonyl-[acyl-carrier-protein] C-acyltransferase (decarboxylating) | 8-methyl-decanoyl-ACP + proton + Malonyl-[acyl-carrier protein] -> 10-methyl-3-oxo-dodecanoyl-ACP + acyl carrier protein + Carbon dioxide | cytoplasm | 2.3.1.41 | LCA2362_RS0110615 and LCA2362_RS0110640 | -
10-methyl-3-oxo-dodecanoyl-ACPNADP+ oxidoreductase | 10-methyl-3-oxo-dodecanoyl-ACP + proton + Nicotinamide adenine dinucleotide phosphate - reduced <-> 10-methyl-3-hydroxy-dodecanoyl-ACP + Nicotinamide adenine dinucleotide phosphate | cytoplasm | 1.1.1.100 | LCA2362_RS0110620 or LCA2362_RS0108845 or LCA2362_RS0106390 or LCA2362_RS0113100 | -
10-methyl-3-hydroxy-dodecanoyl-ACP hydro-lyase | 10-methyl-3-hydroxy-dodecanoyl-ACP -> 10-methyl-trans-dodec-2-enoyl-ACP + Water | cytoplasm | 4.2.1.59 | - | -
10mtddec2eACP[c][e]:nad[c]P+ oxidoreductase (A-specific) | 10-methyl-trans-dodec-2-enoyl-ACP + proton + Nicotinamide adenine dinucleotide phosphate - reduced -> 10-methyl-dodecanoyl-ACP + Nicotinamide adenine dinucleotide phosphate | cytoplasm | 1.3.1.10 | - | -
10-methyl-dodecanoyl-ACPmalonyl-[acyl-carrier-protein] C-acyltransferase (decarboxylating) | 10-methyl-dodecanoyl-ACP + proton + Malonyl-[acyl-carrier protein] -> 12-methyl-3-oxo-tetra-decanoyl-ACP + acyl carrier protein + Carbon dioxide | cytoplasm | 2.3.1.41 | LCA2362_RS0110615 and LCA2362_RS0110640 | -
12-methyl-3-oxo-tetra-decanoyl-ACPNADP+ oxidoreductase | 12-methyl-3-oxo-tetra-decanoyl-ACP + proton + Nicotinamide adenine dinucleotide phosphate - reduced <-> 12-methyl-3-hydroxy-tetra-decanoyl-ACP + Nicotinamide adenine dinucleotide phosphate | cytoplasm | 1.1.1.100 | LCA2362_RS0110620 or LCA2362_RS0113100 or LCA2362_RS0108845 or LCA2362_RS0106390 | -
12-methyl-3-hydroxy-tetra-decanoyl-ACP hydro-lyase | 12-methyl-3-hydroxy-tetra-decanoyl-ACP -> 12-methyl-trans-tetra-dec-2-enoyl-ACP + Water | cytoplasm | 4.2.1.59 | - | -
12mtmrs2eACP[c][e]:nad[c]P+ oxidoreductase (A-specific) | 12-methyl-trans-tetra-dec-2-enoyl-ACP + proton + Nicotinamide adenine dinucleotide phosphate - reduced -> 12-methyl-tetra-decanoyl-ACP + Nicotinamide adenine dinucleotide phosphate | cytoplasm | 1.3.1.10 | - | -
12-methyl-tetra-decanoyl-ACPmalonyl-[acyl-carrier-protein] C-acyltransferase (decarboxylating) | 12-methyl-tetra-decanoyl-ACP + proton + Malonyl-[acyl-carrier protein] -> 14-methyl-3-oxo-hexa-decanoyl-ACP + acyl carrier protein + Carbon dioxide | cytoplasm | 2.3.1.41 | LCA2362_RS0110640 and LCA2362_RS0110615 | -
14-methyl-3-oxo-hexa-decanoyl-ACPNADP+ oxidoreductase | 14-methyl-3-oxo-hexa-decanoyl-ACP + proton + Nicotinamide adenine dinucleotide phosphate - reduced <-> 14-methyl-3-hydroxy-hexa-decanoyl-ACP + Nicotinamide adenine dinucleotide phosphate | cytoplasm | 1.1.1.100 | LCA2362_RS0106390 or LCA2362_RS0108845 or LCA2362_RS0113100 or LCA2362_RS0110620 | -
14-methyl-3-hydroxy-hexa-decanoyl-ACP hydro-lyase | 14-methyl-3-hydroxy-hexa-decanoyl-ACP -> 14-methyl-trans-hexa-dec-2-enoyl-ACP + Water | cytoplasm | 4.2.1.59 | - | -
14mtpalm2eACP[c][e]:nad[c]P+ oxidoreductase (A-specific) | 14-methyl-trans-hexa-dec-2-enoyl-ACP + proton + Nicotinamide adenine dinucleotide phosphate - reduced -> 14-methyl-hexa-decanoyl-ACP + Nicotinamide adenine dinucleotide phosphate | cytoplasm | 1.3.1.10 | - | -
4-methyl-pentanoyl-ACPmalonyl-[acyl-carrier-protein] C-acyltransferase (decarboxylating) | 4-methyl-pentanoyl-ACP + proton + Malonyl-[acyl-carrier protein] -> 6-methyl-3-oxo-heptanoyl-ACP + acyl carrier protein + Carbon dioxide | cytoplasm | 2.3.1.41 | LCA2362_RS0110615 and LCA2362_RS0110640 | -
6-methyl-3-oxo-heptanoyl-ACPNADP+ oxidoreductase | 6-methyl-3-oxo-heptanoyl-ACP + proton + Nicotinamide adenine dinucleotide phosphate - reduced <-> 6-methyl-3-hydroxy-heptanoyl-ACP + Nicotinamide adenine dinucleotide phosphate | cytoplasm | 1.1.1.100 | LCA2362_RS0110620 or LCA2362_RS0113100 or LCA2362_RS0108845 or LCA2362_RS0106390 | -
6-methyl-heptanoyl-ACPmalonyl-[acyl-carrier-protein] C-acyltransferase (decarboxylating) | 6-methyl-heptanoyl-ACP + proton + Malonyl-[acyl-carrier protein] -> 8-methyl-3-oxo-nonanoyl-ACP + acyl carrier protein + Carbon dioxide | cytoplasm | 2.3.1.41 | LCA2362_RS0110640 and LCA2362_RS0110615 | -
8-methyl-3-oxo-nonanoyl-ACPNADP+ oxidoreductase | 8-methyl-3-oxo-nonanoyl-ACP + proton + Nicotinamide adenine dinucleotide phosphate - reduced <-> 8-methyl-3-hydroxy-nonanoyl-ACP + Nicotinamide adenine dinucleotide phosphate | cytoplasm | 1.1.1.100 | LCA2362_RS0113100 or LCA2362_RS0108845 or LCA2362_RS0106390 or LCA2362_RS0110620 | -
8-methyl-nonanoyl-ACPmalonyl-[acyl-carrier-protein] C-acyltransferase (decarboxylating) | 8-methyl-nonanoyl-ACP + proton + Malonyl-[acyl-carrier protein] -> 10-methyl-3-oxo-undecanoyl-ACP + acyl carrier protein + Carbon dioxide | cytoplasm | 2.3.1.41 | LCA2362_RS0110615 and LCA2362_RS0110640 | -
10-methyl-3-oxo-undecanoyl-ACPNADP+ oxidoreductase | 10-methyl-3-oxo-undecanoyl-ACP + proton + Nicotinamide adenine dinucleotide phosphate - reduced <-> 10-methyl-3-hydroxy-undecanoyl-ACP + Nicotinamide adenine dinucleotide phosphate | cytoplasm | 1.1.1.100 | LCA2362_RS0113100 or LCA2362_RS0106390 or LCA2362_RS0108845 or LCA2362_RS0110620 | -
Fatty-Acid- Coenzyme A Ligase (Tetradecanoate) | ATP + Coenzyme A + tetradecanoate (n-C14:0) -> AMP + Diphosphate + Tetradecanoyl-CoA (n-C14:0CoA) | cytoplasm | 6.2.1.3 | WP_003580954.1 or LCA2362_RS0106615 | -
C160 Fatty Acid Activation | ATP + Coenzyme A + Hexadecanoate (n-C16:0) -> AMP + Palmitoyl-CoA (n-C16:0CoA) + Diphosphate | cytoplasm | 6.2.1.3 | WP_003580954.1 or LCA2362_RS0106615 | -
Fatty-Acid- Coenzyme A Ligase (Hexadecenoate) | ATP + Coenzyme A + Hexadecenoate (n-C16:1) <-> AMP + Hexadecenoyl-CoA (n-C16:1CoA) + Diphosphate | cytoplasm | - | LCA2362_RS0106615 or WP_003580954.1 | -
C180 Fatty Acid Activation | ATP + Coenzyme A + octadecanoate (n-C18:0) -> AMP + Diphosphate + Stearoyl-CoA (n-C18:0CoA) | cytoplasm | 6.2.1.3 | WP_003580954.1 or LCA2362_RS0106615 | -
C181 Fatty Acid Activation | ATP + Coenzyme A + octadecenoate (n-C18:1) -> AMP + Octadecenoyl-CoA (n-C18:1CoA) + Diphosphate | cytoplasm | 6.2.1.3 | WP_003580954.1 or LCA2362_RS0106615 | -
fatty-acid--CoA ligase (ANTEISO15) | ATP + Coenzyme A + Fatty acid (Anteiso-C15:0) <-> fa4coa,Anteiso-C15:0 CoA Anteisopentadecanoyl-CoA + AMP + Diphosphate | cytoplasm | 6.2.1.3 | LCA2362_RS0106615 or WP_003580954.1 | -
fatty-acid--CoA ligase (ANTEISO17) | ATP + Coenzyme A + Fatty acid (Anteiso-C17:0) <-> fa12coa,Anteiso-C17:0 CoA Anteisoheptadecanoyl-CoA + AMP + Diphosphate | cytoplasm | 6.2.1.3 | WP_003580954.1 or LCA2362_RS0106615 | -
fatty-acid--CoA ligase (ISO14) | ATP + Coenzyme A + Fatty acid (Iso-C14:0) <-> AMP + fa1coa,Iso-C14:0 CoA Isotetradecanoyl-CoA + Diphosphate | cytoplasm | 6.2.1.3 | WP_003580954.1 or LCA2362_RS0106615 | -
fatty-acid--CoA ligase (ISO15) | ATP + Coenzyme A + Fatty acid (Iso-C15:0) <-> AMP + fa3coa,Iso-C15:0 CoA Isopentadecanoyl-CoA + Diphosphate | cytoplasm | 6.2.1.3 | WP_003580954.1 or LCA2362_RS0106615 | -
fatty-acid--CoA ligase (ISO16) | ATP + Coenzyme A + Fatty acid (iso-C16:0) <-> AMP + fa6coa,Iso-C16:0 CoA Isohexadecanoyl-CoA + Diphosphate | cytoplasm | 6.2.1.3 | LCA2362_RS0106615 or WP_003580954.1 | -
fatty-acid--CoA ligase (ISO17) | ATP + Coenzyme A + Fatty acid (Iso-C17:0) <-> AMP + fa11coa, Iso-C17:0 CoA Isoheptadecanoyl-CoA + Diphosphate | cytoplasm | 6.2.1.3 | LCA2362_RS0106615 or WP_003580954.1 | -
beta-ketoacyl-ACP synthase | Acetyl-ACP + proton + Malonyl-[acyl-carrier protein] -> acyl carrier protein + Acetoacetyl-ACP + Carbon dioxide | cytoplasm | 2.3.1.41 | LCA2362_RS0110640 and LCA2362_RS0110615 | -
3-oxoacyl-[acyl-carrier-protein] reductase (n-C4:0) | Acetoacetyl-ACP + proton + Nicotinamide adenine dinucleotide phosphate - reduced <-> (3R)-3-Hydroxyacyl-[acyl-carrier protein] + Nicotinamide adenine dinucleotide phosphate | cytoplasm | 1.1.1.100 | LCA2362_RS0113100 or LCA2362_RS0108845 or LCA2362_RS0106390 or LCA2362_RS0110620 | -
3-hydroxyacyl-[acyl-carrier-protein] dehydratase (n-C4:0) | (3R)-3-Hydroxyacyl-[acyl-carrier protein] -> But-2-enoyl-[acyl-carrier protein] + Water | cytoplasm | 4.2.1.59 | - | -
enoyl-[acyl-carrier-protein] reductase (NADH) (n-C4:0) | But-2-enoyl-[acyl-carrier protein] + proton + Nicotinamide adenine dinucleotide - reduced -> Butyryl-ACP (n-C4:0ACP) + Nicotinamide adenine dinucleotide | cytoplasm | 1.3.1.9 | - | -
3-oxoacyl-[acyl-carrier-protein] synthase (n-C6:0) | Butyryl-ACP (n-C4:0ACP) + proton + Malonyl-[acyl-carrier protein] -> 3-Oxohexanoyl-[acyl-carrier protein] + acyl carrier protein + Carbon dioxide | cytoplasm | 2.3.1.41 | LCA2362_RS0110615 and LCA2362_RS0110640 | -
3-oxoacyl-[acyl-carrier-protein] reductase (n-C6:0) | 3-Oxohexanoyl-[acyl-carrier protein] + proton + Nicotinamide adenine dinucleotide phosphate - reduced <-> (R)-3-Hydroxyhexanoyl-[acyl-carrier protein] + Nicotinamide adenine dinucleotide phosphate | cytoplasm | 1.1.1.100 | LCA2362_RS0113100 or LCA2362_RS0106390 or LCA2362_RS0108845 or LCA2362_RS0110620 | -
3-hydroxyacyl-[acyl-carrier-protein] dehydratase (n-C6:0) | (R)-3-Hydroxyhexanoyl-[acyl-carrier protein] -> Water + trans-Hex-2-enoyl-[acyl-carrier protein] | cytoplasm | 4.2.1.59 | - | -
enoyl-[acyl-carrier-protein] reductase (NADH) (n-C6:0) | proton + Nicotinamide adenine dinucleotide - reduced + trans-Hex-2-enoyl-[acyl-carrier protein] -> Hexanoyl-ACP (n-C6:0ACP) + Nicotinamide adenine dinucleotide | cytoplasm | 1.3.1.9 | - | -
3-oxoacyl-[acyl-carrier-protein] synthase (n-C8:0) | proton + Hexanoyl-ACP (n-C6:0ACP) + Malonyl-[acyl-carrier protein] -> 3-Oxooctanoyl-[acyl-carrier protein] + acyl carrier protein + Carbon dioxide | cytoplasm | 2.3.1.41 | LCA2362_RS0110615 and LCA2362_RS0110640 | -
3-oxoacyl-[acyl-carrier-protein] reductase (n-C8:0) | 3-Oxooctanoyl-[acyl-carrier protein] + proton + Nicotinamide adenine dinucleotide phosphate - reduced <-> (R)-3-Hydroxyoctanoyl-[acyl-carrier protein] + Nicotinamide adenine dinucleotide phosphate | cytoplasm | 1.1.1.100 | LCA2362_RS0113100 or LCA2362_RS0108845 or LCA2362_RS0106390 or LCA2362_RS0110620 | -
3-hydroxyacyl-[acyl-carrier-protein] dehydratase (n-C8:0) | (R)-3-Hydroxyoctanoyl-[acyl-carrier protein] -> Water + trans-Oct-2-enoyl-[acyl-carrier protein] | cytoplasm | 4.2.1.59 | - | -
enoyl-[acyl-carrier-protein] reductase (NADH) (n-C8:0) | proton + Nicotinamide adenine dinucleotide - reduced + trans-Oct-2-enoyl-[acyl-carrier protein] -> Nicotinamide adenine dinucleotide + Octanoyl-ACP (n-C8:0ACP) | cytoplasm | 1.3.1.9 | - | -
3-oxoacyl-[acyl-carrier-protein] synthase (n-C10:0) | proton + Malonyl-[acyl-carrier protein] + Octanoyl-ACP (n-C8:0ACP) -> 3-Oxodecanoyl-[acyl-carrier protein] + acyl carrier protein + Carbon dioxide | cytoplasm | 2.3.1.41 | LCA2362_RS0110615 and LCA2362_RS0110640 | -
3-oxoacyl-[acyl-carrier-protein] reductase (n-C10:0) | 3-Oxodecanoyl-[acyl-carrier protein] + proton + Nicotinamide adenine dinucleotide phosphate - reduced <-> (R)-3-Hydroxydecanoyl-[acyl-carrier protein] + Nicotinamide adenine dinucleotide phosphate | cytoplasm | 1.1.1.100 | LCA2362_RS0106390 or LCA2362_RS0108845 or LCA2362_RS0113100 or LCA2362_RS0110620 | -
3-hydroxyacyl-[acyl-carrier-protein] dehydratase (n-C10:0) | (R)-3-Hydroxydecanoyl-[acyl-carrier protein] -> Water + trans-Dec-2-enoyl-[acyl-carrier protein] | cytoplasm | 4.2.1.59 | - | -
enoyl-[acyl-carrier-protein] reductase (NADH) (n-C10:0) | proton + Nicotinamide adenine dinucleotide - reduced + trans-Dec-2-enoyl-[acyl-carrier protein] -> Decanoyl-ACP (n-C10:0ACP) + Nicotinamide adenine dinucleotide | cytoplasm | 1.3.1.9 | - | -
3-oxoacyl-[acyl-carrier-protein] synthase (n-C12:0) | Decanoyl-ACP (n-C10:0ACP) + proton + Malonyl-[acyl-carrier protein] -> 3-Oxododecanoyl-[acyl-carrier protein] + acyl carrier protein + Carbon dioxide | cytoplasm | 2.3.1.41 | LCA2362_RS0110640 and LCA2362_RS0110615 | -
3-oxoacyl-[acyl-carrier-protein] reductase (n-C12:0) | 3-Oxododecanoyl-[acyl-carrier protein] + proton + Nicotinamide adenine dinucleotide phosphate - reduced <-> (R)-3-Hydroxydodecanoyl-[acyl-carrier protein] + Nicotinamide adenine dinucleotide phosphate | cytoplasm | 1.1.1.100 | LCA2362_RS0110620 or LCA2362_RS0106390 or LCA2362_RS0108845 or LCA2362_RS0113100 | -
3-hydroxyacyl-[acyl-carrier-protein] dehydratase (n-C12:0) | (R)-3-Hydroxydodecanoyl-[acyl-carrier protein] -> Water + trans-Dodec-2-enoyl-[acyl-carrier protein] | cytoplasm | 4.2.1.59 | - | -
enoyl-[acyl-carrier-protein] reductase (NADH) (n-C12:0) | proton + Nicotinamide adenine dinucleotide - reduced + trans-Dodec-2-enoyl-[acyl-carrier protein] -> Dodecanoyl-ACP (n-C12:0ACP) + Nicotinamide adenine dinucleotide | cytoplasm | 1.3.1.9 | - | -
3-oxoacyl-[acyl-carrier-protein] synthase (n-C14:0) | Dodecanoyl-ACP (n-C12:0ACP) + proton + Malonyl-[acyl-carrier protein] -> 3-Oxotetradecanoyl-[acyl-carrier protein] + acyl carrier protein + Carbon dioxide | cytoplasm | 2.3.1.41 | LCA2362_RS0110615 and LCA2362_RS0110640 | -
3-oxoacyl-[acyl-carrier-protein] reductase (n-C14:0) | 3-Oxotetradecanoyl-[acyl-carrier protein] + proton + Nicotinamide adenine dinucleotide phosphate - reduced <-> (R)-3-Hydroxytetradecanoyl-[acyl-carrier protein] + Nicotinamide adenine dinucleotide phosphate | cytoplasm | 1.1.1.100 | LCA2362_RS0113100 or LCA2362_RS0106390 or LCA2362_RS0108845 or LCA2362_RS0110620 | -
3-hydroxyacyl-[acyl-carrier-protein] dehydratase (n-C14:0) | (R)-3-Hydroxytetradecanoyl-[acyl-carrier protein] -> Water + trans-Tetradec-2-enoyl-[acyl-carrier protein] | cytoplasm | 4.2.1.59 | - | -
enoyl-[acyl-carrier-protein] reductase (NADH) (n-C14:0) | proton + Nicotinamide adenine dinucleotide - reduced + trans-Tetradec-2-enoyl-[acyl-carrier protein] -> Myristoyl-ACP (n-C14:0ACP) + Nicotinamide adenine dinucleotide | cytoplasm | 1.3.1.9 | - | -
3-oxoacyl-[acyl-carrier-protein] synthase (n-C16:0) | proton + Malonyl-[acyl-carrier protein] + Myristoyl-ACP (n-C14:0ACP) -> 3-Oxohexadecanoyl-[acyl-carrier protein] + acyl carrier protein + Carbon dioxide | cytoplasm | 2.3.1.41 | LCA2362_RS0110615 and LCA2362_RS0110640 | -
3-oxoacyl-[acyl-carrier-protein] reductase (n-C16:0) | 3-Oxohexadecanoyl-[acyl-carrier protein] + proton + Nicotinamide adenine dinucleotide phosphate - reduced <-> R-3-hydroxypalmitoyl-[acyl-carrier protein] + Nicotinamide adenine dinucleotide phosphate | cytoplasm | 1.1.1.100 | LCA2362_RS0106390 or LCA2362_RS0108845 or LCA2362_RS0113100 or LCA2362_RS0110620 | -
3-hydroxyacyl-[acyl-carrier-protein] dehydratase (n-C16:0) | R-3-hydroxypalmitoyl-[acyl-carrier protein] -> Water + trans-Hexadec-2-enoyl-[acyl-carrier protein] | cytoplasm | 4.2.1.59 | - | -
enoyl-[acyl-carrier-protein] reductase (NADH) (n-C16:0) | proton + Nicotinamide adenine dinucleotide - reduced + trans-Hexadec-2-enoyl-[acyl-carrier protein] -> Nicotinamide adenine dinucleotide + Palmitoyl-ACP (n-C16:0ACP) | cytoplasm | 1.3.1.9 | - | -
3-oxoacyl-[acyl-carrier-protein] synthase (n-C18:0) | proton + Malonyl-[acyl-carrier protein] + Palmitoyl-ACP (n-C16:0ACP) -> 3-Oxooctadecanoyl-[acyl-carrier protein] + acyl carrier protein + Carbon dioxide | cytoplasm | 2.3.1.41 | LCA2362_RS0110640 and LCA2362_RS0110615 | -
3-oxoacyl-[acyl-carrier-protein] reductase (n-C18:0) | 3-Oxooctadecanoyl-[acyl-carrier protein] + proton + Nicotinamide adenine dinucleotide phosphate - reduced <-> (R)-3-Hydroxyoctadecanoyl-[acyl-carrier protein] + Nicotinamide adenine dinucleotide phosphate | cytoplasm | 1.1.1.100 | LCA2362_RS0110620 or LCA2362_RS0106390 or LCA2362_RS0108845 or LCA2362_RS0113100 | -
3-hydroxyacyl-[acyl-carrier-protein] dehydratase (n-C18:0) | (R)-3-Hydroxyoctadecanoyl-[acyl-carrier protein] -> Water + trans-octadec-2-enoyl-[acyl-carrier protein] | cytoplasm | 4.2.1.59 | - | -
enoyl-[acyl-carrier-protein] reductase (NADH) (n-C18:0) | proton + Nicotinamide adenine dinucleotide - reduced + trans-octadec-2-enoyl-[acyl-carrier protein] -> Nicotinamide adenine dinucleotide + Octadecanoyl-ACP (n-C18:0ACP) | cytoplasm | 1.3.1.9 | - | -

Genes: LCA2362_RS0106390, LCA2362_RS0108845, LCA2362_RS0113100, LCA2362_RS0110620, LCA2362_RS0110615, LCA2362_RS0110640, WP_003580954.1, LCA2362_RS0106615

Subsystem: Fatty acid synthesis